AGORA2 Staphylococcus aureus M0060: Alanine and aspartate metabolism
Organism: Staphylococcus aureus M0060
8 reactions and 8 genes.

- L-alanine + H2O + NAD+ => H+ + NADH + Ammonium + Pyruvate in the cytosol. L-alanine dehydrogenase (EC 1.4.1.1), encoded by 1157008.3.1966.peg or 1157008.3.2260.peg.
- L-alanine <=> D-alanine in the cytosol. Alanine Racemase (EC 5.1.1.1), encoded by 1157008.3.2630.peg.
- 2 D-alanine + ATP => ADP + D-Alanyl-D-alanine + H+ + phosphate in the cytosol. D-alanine--D-alanine ligase (EC 6.3.2.4), no gene assigned.
- N(omega)-(L-Arginino)succinate <=> L-arginine + Fumarate in the cytosol. Argininosuccinate Lyase (EC 4.3.2.1), encoded by 1157008.3.1461_26.peg or 1157008.3.2457_25.peg.
- L-aspartate + ATP + L-citrulline => AMP + N(omega)-(L-Arginino)succinate + H+ + Diphosphate in the cytosol. Argininosuccinate Synthase (EC 6.3.4.5), encoded by 1157008.3.1462_23.peg.
- L-aspartate + ATP + L-glutamine + H2O => AMP + L-asparagine + L-glutamate + H+ + Diphosphate in the cytosol. Asparagine Synthase (Glutamine-Hydrolysing) (EC 6.3.5.4), no gene assigned.
- L-asparagine + H2O => L-aspartate + Ammonium in the cytosol. L-Asparagine Amidohydrolase / Cyanoamino Acid Metabolism / Nitrogen Metabolism Ec:3.5.1.1 Ec:3.5.1.38, encoded by 1157008.3.2004_15.peg.
- 2-Oxoglutarate + L-aspartate <=> L-glutamate + Oxaloacetate in the cytosol. Aspartate Transaminase (EC 2.6.1.1), encoded by 1157008.3.2495.peg.